# Cardiolipin Biosynthesis CL(18:1(9Z)/16:0/18:1(9Z)/20:4(5Z,8Z,11Z,14Z)) (SMP0079095, PW080111)

Organism: Bos taurus
Category: Metabolic

## Description
Cardiolipin (CL) is an important component of the inner mitochondrial membrane where it constitutes about 20% of the total lipid composition. It is essential for the optimal function of numerous enzymes that are involved in mitochondrial energy metabolism. (Wikipedia) Cardiolipin biosynthesis occurs mainly in the mitochondria, but there also exists an alternative synthesis route for CDP-diacylglycerol that takes place in the endoplasmic reticulum. This second route may supplement this pathway. All membrane-localized enzymes are coloured dark green in the image. First, dihydroxyacetone phosphate (or glycerone phosphate) from glycolysis is used by the cytosolic enzyme glycerol-3-phosphate dehydrogenase [NAD(+)] to synthesize sn-glycerol 3-phosphate. Second, the mitochondrial outer membrane enzyme glycerol-3-phosphate acyltransferase esterifies an acyl-group to the sn-1 position of sn-glycerol 3-phosphate to form 1-acyl-sn-glycerol 3-phosphate (lysophosphatidic acid or LPA). Third, the enzyme 1-acyl-sn-glycerol-3-phosphate acyltransferase converts LPA into phosphatidic acid (PA or 1,2-diacyl-sn-glycerol 3-phosphate) by esterifying an acyl-group to the sn-2 position of the glycerol backbone. PA is then transferred to the inner mitochondrial membrane to continue cardiolipin synthesis. Fourth, magnesium-dependent phosphatidate cytidylyltransferase catalyzes the conversion of PA into CDP-diacylglycerol. Fifth, CDP-diacylglycerol--glycerol-3-phosphate 3-phosphatidyltransferase synthesizes phosphatidylglycerophosphate (PGP). Sixth, phosphatidylglycerophosphatase and protein-tyrosine phosphatase dephosphorylates PGP to form phosphatidylglycerol (PG). Last, cardiolipin synthase catalyzes the synthesis of cardiolipin by transferring a phosphatidyl group from a second CDP-diacylglycerol to PG. It requires a divalent metal cation cofactor.

## Proteins
Glycerol-3-phosphate dehydrogenase [NAD(+)], cytoplasmic (GPD1, Q5EA88); Phosphatidate cytidylyltransferase 2 (CDS2, A0JNC1); Dihydroxyacetone phosphate acyltransferase (GNPAT, A4IF87); CDP-diacylglycerol--glycerol-3-phosphate 3-phosphatidyltransferase, mitochondrial (PGS1, Q2KJ28); CRLS1 protein (CRLS1, A5PJS7); Protein tyrosine phosphatase, mitochondrial 1 (PTPMT1, Q2NKZ7); 1-acyl-sn-glycerol-3-phosphate acyltransferase delta (AGPAT4, Q5E9R2)

## Metabolites
CDP-DG(18:1(9Z)/16:0); CDP-DG(18:1(9Z)/20:4(5Z,8Z,11Z,14Z)); CL(18:1(9Z)/16:0/18:1(9Z)/20:4(5Z,8Z,11Z,14Z)); Coenzyme A; Cytidine monophosphate; Cytidine triphosphate; Dihydroxyacetone phosphate; Glycerol 3-phosphate; Hydrogen Ion; LPA(18:1(9Z)/0:0); NAD; NADH; Oleoyl-CoA; PA(18:1(9Z)/16:0); PG(18:1(9Z)/16:0); PGP(18:1(9Z)/16:0); Palmityl-CoA; Phosphate; Pyrophosphate; Water

## Steps
1. NADH + Dihydroxyacetone phosphate + Hydrogen Ion => NAD + Glycerol 3-phosphate; enzyme: Glycerol-3-phosphate dehydrogenase [NAD(+)], cytoplasmic (GPD1)
2. Oleoyl-CoA + Glycerol 3-phosphate => Coenzyme A + LPA(18:1(9Z)/0:0); enzyme: Dihydroxyacetone phosphate acyltransferase (GNPAT)
3. LPA(18:1(9Z)/0:0) + Palmityl-CoA => Coenzyme A + PA(18:1(9Z)/16:0); enzyme: 1-acyl-sn-glycerol-3-phosphate acyltransferase delta (AGPAT4)
4. Transport: PA(18:1(9Z)/16:0) [Mitochondrial Outer Membrane] => PA(18:1(9Z)/16:0) [Mitochondrial Inner Membrane]
5. PA(18:1(9Z)/16:0) + Cytidine triphosphate => CDP-DG(18:1(9Z)/16:0) + Pyrophosphate; enzyme: Phosphatidate cytidylyltransferase 2 (CDS2); EC 2.7.7.41
6. CDP-DG(18:1(9Z)/16:0) + Glycerol 3-phosphate => Cytidine monophosphate + PGP(18:1(9Z)/16:0); enzyme: CDP-diacylglycerol--glycerol-3-phosphate 3-phosphatidyltransferase, mitochondrial (PGS1); EC 2.7.8.5
7. PGP(18:1(9Z)/16:0) + Water => PG(18:1(9Z)/16:0) + Phosphate; enzyme: Protein tyrosine phosphatase, mitochondrial 1 (PTPMT1)
8. CDP-DG(18:1(9Z)/20:4(5Z,8Z,11Z,14Z)) + PG(18:1(9Z)/16:0) => Cytidine monophosphate + CL(18:1(9Z)/16:0/18:1(9Z)/20:4(5Z,8Z,11Z,14Z)); enzyme: CRLS1 protein (CRLS1)

## Linked pathways
Glycolysis via Dihydroxyacetone phosphate